Starch and sucrose metabolism in an organism or community that the file does not name
Subsystem of Model Exported from COBRA Toolbox (emilpaulitz/PCM), a genome-scale metabolic model of an organism or community that the file does not name. It holds 43 reactions and 22 genes.

- H2O, water + Sucrose 6-phosphate => D-Glucose 6-phosphate + D-Fructose in the chloroplast. sucrose 6-phosphate fructohydrolase, encoded by ATYo_0_5G29280. Imported from aragem model, gpr from Uniprot
- D-Glucose 6-phosphate => D-Fructose 6-phosphate in the chloroplast. D-glucose-6-phosphate aldose-ketose-isomerase (EC 5.3.1.9), encoded by ATYo_0_4G31890.
- UDP-Glucose + D-Fructose 6-phosphate => Uridine diphosphate + H+, proton + Sucrose 6'-phosphate in the chloroplast. UDP-glucose:D-fructose-6-phosphate 2-alpha-D-glucosyltransferase, no gene assigned. Evidence and GPR from Uniprot or BRENDA
- Adenosine 5-triphosphate + H+, proton + Glucose 1-phosphate => Diphosphate, Pyrophosphate + ADP-Glucose in the chloroplast. G1P adenylyltransferase (EC 2.7.7.27), encoded by ATYo_0_1G14560 and ATYo_0_2G21240. KEGG R00948.
- Diphosphate, Pyrophosphate + UDP-Glucose => Uridine triphosphate + H+, proton + Glucose 1-phosphate in the chloroplast. UDPG pyrophosphorylase (reversible) (EC 2.7.7.9), encoded by ATYo_0_3G51020. KEGG R00289.
- Uridine triphosphate + H+, proton + Glucose 1-phosphate => Diphosphate, Pyrophosphate + UDP-Glucose in the chloroplast. UDPG pyrophosphorylase (EC 2.7.7.9), encoded by ATYo_0_3G51020. KEGG R00289.
- Adenosine 5-triphosphate + H+, proton + Glucose 1-phosphate => Diphosphate, Pyrophosphate + ADP-Glucose in the chloroplast. G1P adenylyltransferase (EC 2.7.7.27), encoded by ATYo_0_1G14560 and ATYo_0_5G26790. KEGG R00948.
- H2O, water + ADP-Glucose => Adenosine 5-monophosphate + 2 H+, proton + Glucose 1-phosphate in the chloroplast. ADP-glucose glucose-1-phosphohydrolase, encoded by ATYo_0_4G19150. Imported from aragem model, gpr from Uniprot
- Adenosine 5-triphosphate + H+, proton + Glucose 1-phosphate => Diphosphate, Pyrophosphate + ADP-Glucose in the chloroplast. G1P adenylyltransferase (EC 2.7.7.27), encoded by ATYo_0_2G21240 and ATYo_0_5G47340. KEGG R00948.
- H2O, water + ADP-Glucose => Adenosine 5-diphosphate + H+, proton + Starch, X+1 glucose units in the chloroplast. starch synthase (EC 2.4.1.21), encoded by ATYo_0_3G10200. KEGG R06049.
- Adenosine 5-triphosphate + H+, proton + Glucose 1-phosphate => Diphosphate, Pyrophosphate + ADP-Glucose in the chloroplast. G1P adenylyltransferase (EC 2.7.7.27), encoded by ATYo_0_5G26790 and ATYo_0_5G47340. KEGG R00948.
- H2O, water + ADP-Glucose => Adenosine 5-diphosphate + H+, proton + Starch, X+1 glucose units in the chloroplast. starch synthase (EC 2.4.1.21), encoded by ATYo_0_5G31020. KEGG R06049.
- Adenosine 5-triphosphate + H+, proton + Glucose 1-phosphate => Diphosphate, Pyrophosphate + ADP-Glucose in the chloroplast. G1P adenylyltransferase (EC 2.7.7.27), encoded by ATYo_0_1G14560 and At1g27680. KEGG R00948.
- ADP-Glucose + Starch, X+1 glucose units => Adenosine 5-diphosphate + H+, proton + Starch, X+2 glucose units in the chloroplast. starch synthase (EC 2.4.1.21), encoded by ATYo_0_3G10200. KEGG R06049.
- Adenosine 5-triphosphate + H+, proton + Glucose 1-phosphate => Diphosphate, Pyrophosphate + ADP-Glucose in the chloroplast. G1P adenylyltransferase (EC 2.7.7.27), encoded by ATYo_0_5G47340 and At1g27680. KEGG R00948.
- ADP-Glucose + Starch, X+1 glucose units => Adenosine 5-diphosphate + H+, proton + Starch, X+2 glucose units in the chloroplast. starch synthase (EC 2.4.1.21), encoded by ATYo_0_5G31020. KEGG R06049.
- Adenosine 5-triphosphate + H+, proton + D-Fructose => Adenosine 5-diphosphate + D-Fructose 6-phosphate in the chloroplast. ATP:D-fructose 6-phosphotransferase, encoded by ATYo_0_1G59270.
- D-Fructose 6-phosphate => D-Glucose 6-phosphate in the chloroplast. D-glucose-6-phosphate aldose-ketose-isomerase (reversible) (EC 5.3.1.9), encoded by ATYo_0_4G31890.
- D-Glucose 6-phosphate => 2 H+, proton + Glucose 1-phosphate in the chloroplast. alpha-D-glucose 1,6-phosphomutase (reversible) (EC 5.4.2.2), encoded by ATYo_0_5G50690.
- 2 H+, proton + Glucose 1-phosphate => D-Glucose 6-phosphate in the chloroplast. alpha-D-glucose 1,6-phosphomutase (EC 5.4.2.2), encoded by ATYo_0_5G50690.
- Glucose 1-phosphate => beta-D-glucose 6-phosphate in the chloroplast. Phosphoglucomutase (reversible) (EC 5.4.2.2), encoded by ATYo_0_5G50690. KEGG R08639.
- beta-D-glucose 6-phosphate => Glucose 1-phosphate in the chloroplast. Phosphoglucomutase (EC 5.4.2.2), encoded by ATYo_0_5G50690. KEGG R08639.
- Glucose 1-phosphate + Starch, X+2 glucose units => Orthophosphate + Starch, X+3 glucose units in the chloroplast. 1,4-alpha-D-Glucan:orthophosphate alpha-D-glucosyltransferase (reversible) (EC 3.2.1.1, 2.4.1.1), encoded by ATYo_0_1G62490.
- 2 Starch, X+3 glucose units => Glucose + Starch, X+5 glucose units in the chloroplast. disproportionating enzyme (EC 2.4.1.25), encoded by ATYo_0_5G63420. KEGG R06069.
- H2O, water + Starch, X+5 glucose units => Maltose + Starch, X+3 glucose units in the chloroplast. amylase (EC 3.2.1.1, 3.2.1.2), encoded by ATYo_0_1G62490 and ATYo_0_3G33050. KEGG R06159.
- Maltose + Starch, X+1 glucose units => Glucose + Starch, X+2 glucose units in the chloroplast. disproportionating enzyme (EC 2.4.1.25), encoded by ATYo_0_5G63420. KEGG R06069.
- Maltose + Starch, X+2 glucose units => Glucose + Starch, X+3 glucose units in the chloroplast. disproportionating enzyme (EC 2.4.1.25), encoded by ATYo_0_5G63420. KEGG R06069.
- Orthophosphate + Starch, X+3 glucose units => Glucose 1-phosphate + Starch, X+2 glucose units in the chloroplast. 1,4-alpha-D-Glucan:orthophosphate alpha-D-glucosyltransferase (EC 3.2.1.1, 2.4.1.1), encoded by ATYo_0_1G62490.
- Orthophosphate + Starch, X+2 glucose units => Glucose 1-phosphate + Starch, X+1 glucose units in the chloroplast. (starch) phosphorylase (EC 3.2.1.1, 2.4.1.1), encoded by ATYo_0_1G62490 and At3g46970.
- ADP-Glucose + Starch, X+2 glucose units => Adenosine 5-diphosphate + H+, proton + Starch, X+3 glucose units in the chloroplast. starch synthase (EC 2.4.1.21), encoded by ATYo_0_3G10200. KEGG R06049.
- H2O, water + Starch, X+3 glucose units => Maltose + Starch, X+1 glucose units in the chloroplast. amylase (EC 3.2.1.1, 3.2.1.2), encoded by ATYo_0_1G62490 and ATYo_0_3G33050. KEGG R06159.
- H2O, water + Starch, X+3 glucose units => Maltose + Starch, X+1 glucose units in the chloroplast. amylase (EC 3.2.1.1, 3.2.1.2), encoded by ATYo_0_1G62490 and ATYo_0_4G10540. KEGG R06159.
- H2O, water + Starch, X+3 glucose units => Maltose + Starch, X+1 glucose units in the chloroplast. amylase (EC 3.2.1.1, 3.2.1.2), encoded by ATYo_0_1G62490 and At2g32290. KEGG R06159.
- H2O, water + Starch, X+3 glucose units => Maltose + Starch, X+1 glucose units in the chloroplast. amylase (EC 3.2.1.1, 3.2.1.2), encoded by ATYo_0_1G62490 and At4g15210. KEGG R06159.
- H2O, water + Starch, X+3 glucose units => Maltose + Starch, X+1 glucose units in the chloroplast. amylase (EC 3.2.1.1, 3.2.1.2), encoded by ATYo_0_1G62490 and At4g17090. KEGG R06159.
- H2O, water + Starch, X+3 glucose units => Maltose + Starch, X+1 glucose units in the chloroplast. amylase (EC 3.2.1.1, 3.2.1.2), encoded by ATYo_0_1G62490 and At5g18670. KEGG R06159.
- ADP-Glucose + Starch, X+2 glucose units => Adenosine 5-diphosphate + H+, proton + Starch, X+3 glucose units in the chloroplast. starch synthase (EC 2.4.1.21), encoded by ATYo_0_5G31020. KEGG R06049.
- H2O, water + Starch, X+5 glucose units => Maltose + Starch, X+3 glucose units in the chloroplast. amylase (EC 3.2.1.1, 3.2.1.2), encoded by ATYo_0_1G62490 and ATYo_0_4G10540. KEGG R06159.
- H2O, water + Starch, X+5 glucose units => Maltose + Starch, X+3 glucose units in the chloroplast. amylase (EC 3.2.1.1, 3.2.1.2), encoded by ATYo_0_1G62490 and At2g32290. KEGG R06159.
- H2O, water + Starch, X+5 glucose units => Maltose + Starch, X+3 glucose units in the chloroplast. amylase (EC 3.2.1.1, 3.2.1.2), encoded by ATYo_0_1G62490 and At4g15210. KEGG R06159.
- H2O, water + Starch, X+5 glucose units => Maltose + Starch, X+3 glucose units in the chloroplast. amylase (EC 3.2.1.1, 3.2.1.2), encoded by ATYo_0_1G62490 and At4g17090. KEGG R06159.
- H2O, water + Starch, X+5 glucose units => Maltose + Starch, X+3 glucose units in the chloroplast. amylase (EC 3.2.1.1, 3.2.1.2), encoded by ATYo_0_1G62490 and At5g18670. KEGG R06159.
- H2O, water + Sucrose 6'-phosphate => Orthophosphate + 2 H+, proton + Sucrose in the chloroplast. sucrose-6F-phosphate phosphohydrolase, no gene assigned. Evidence and GPR from Uniprot or BRENDA

Genes: ATYo_0_1G14560, ATYo_0_2G21240, ATYo_0_5G26790, ATYo_0_5G47340, At1g27680, ATYo_0_5G63420, ATYo_0_5G50690, ATYo_0_1G59270, ATYo_0_4G31890, ATYo_0_4G19150, ATYo_0_1G62490, ATYo_0_5G29280, At3g46970, ATYo_0_3G10200, ATYo_0_5G31020, ATYo_0_3G51020, ATYo_0_3G33050, ATYo_0_4G10540, At2g32290, At4g15210, At4g17090, At5g18670